One subsystem of Path2Models BMID000000140932, a genome-scale metabolic model of Niastella koreensis (strain DSM 17620 / KACC 11465 / GR20-10): 18 reactions and 4 genes.
The model assigns no subsystems; reactions are grouped by the KEGG pathway of their KEGG reaction, so a group may be only a fragment of its pathway. Arrows are two-way because the pipeline did not curate directions.

reaction | equation | compartment | EC | gene rule | PMID
alpha-cryptoxanthin,NADH:oxygen 3-oxidoreductase | H2O + lutein + NAD(+) <=> H(+) + NADH(2-) + alpha-cryptoxanthin + dioxygen | intracellular | 1.14.13.129 | Niako_7021 | -
echinenone,NADH:oxygen 3'-oxidoreductase | H2O + 3'-hydroxyechinenone + NAD(+) <=> H(+) + NADH(2-) + echinenone + dioxygen | intracellular | 1.14.13.129 | Niako_7021 | -
echinenone,NADH:oxygen 3-oxidoreductase | H2O + 3-hydroxyechinenone + NAD(+) <=> H(+) + NADH(2-) + echinenone + dioxygen | intracellular | 1.14.13.129 | Niako_7021 | -
canthaxanthin,NADH:oxygen 3-oxidoreductase | H2O + adonirubin + NAD(+) <=> H(+) + NADH(2-) + canthaxanthin + dioxygen | intracellular | 1.14.13.129 | Niako_7021 | -
phoenicoxanthin,NADH:oxygen 3'-oxidoreductase | H2O + astaxanthin + NAD(+) <=> H(+) + NADH(2-) + adonirubin + dioxygen | intracellular | 1.14.13.129 | Niako_7021 | -
3'-hydroxyechinenone,NADH:oxygen 3-oxidoreductase | H2O + adonixanthin + NAD(+) <=> H(+) + NADH(2-) + 3'-hydroxyechinenone + dioxygen | intracellular | 1.14.13.129 | Niako_7021 | -
3-hydroxyechinenone,NADH:oxygen 3'-oxidoreductase | H2O + adonixanthin + NAD(+) <=> H(+) + NADH(2-) + dioxygen + 3-hydroxyechinenone | intracellular | 1.14.13.129 | Niako_7021 | -
beta-cryptoxanthin,NADH:oxygen 3'-oxidoreductase | H2O + zeaxanthin + NAD(+) <=> H(+) + NADH(2-) + beta-cryptoxanthin + dioxygen | intracellular | 1.14.13.129 | Niako_7021 | -
beta-carotene,NADH:oxygen 3-oxidoreductase | beta-cryptoxanthin + H2O + NAD(+) <=> H(+) + NADH(2-) + dioxygen + all-trans-beta-carotene | intracellular | 1.14.13.129 | Niako_7021 | -
alpha-carotene,NADH:oxygen 3-oxidoreductase | H2O + NAD(+) + zeinoxanthin <=> H(+) + NADH(2-) + alpha-carotene + dioxygen | intracellular | 1.14.13.129 | Niako_7021 | -
Neurosporene, hydrogen-donor:oxygen oxidoreductase | 2 H2O + lycopene + an oxidized electron acceptor <=> AH2 + dioxygen + neurosporene | intracellular | 1.3.5.6, 1.3.99.26, 1.3.99.30, 1.3.99.31 | Niako_7019 | -
15-cis-phytoene:acceptor oxidoreductase | 15-cis-phytoene + an oxidized electron acceptor <=> all-trans-phytofluene + AH2 | intracellular | 1.3.99.-, 1.3.99.28, 1.3.99.29, 1.3.99.30, 1.3.99.31 | Niako_7019 or MetaCyc_GHC3_7098_MONOMER | -
15-cis-phytoene:acceptor oxidoreductase | all-trans-zeta-carotene + AH2 <=> all-trans-phytofluene + an oxidized electron acceptor | intracellular | 1.3.5.5, 1.3.99.-, 1.3.99.28, 1.3.99.29, 1.3.99.30, 1.3.99.31 | Niako_7019 | -
zeta-Carotene, hydrogen-donor:oxygen oxidoreductase | 2 H2O + an oxidized electron acceptor + neurosporene <=> all-trans-zeta-carotene + AH2 + dioxygen | intracellular | 1.3.5.6, 1.3.99.26, 1.3.99.28, 1.3.99.30, 1.3.99.31 | Niako_7019 | -
Geranylgeranyl-diphosphate:geranylgeranyl-diphosphate geranylgeranyltransferase | 2 Geranylgeranyl diphosphate <=> diphosphate(3-) + (1R,2R,3R)-prephytoene diphosphate | intracellular | 2.5.1.32, 2.5.1.99 | - | -
prephytoene diphosphate:geranylgeranyl-diphosphate geranylgeranyltransferase | diphosphate(3-) + all-trans-phytoene <=> (1R,2R,3R)-prephytoene diphosphate | intracellular | 2.5.1.32, 2.5.1.99 | MetaCyc_GHC3_7099_MONOMER | -
prephytoene diphosphate:geranylgeranyl-diphosphate geranylgeranyltransferase | diphosphate(3-) + 15-cis-phytoene <=> (1R,2R,3R)-prephytoene diphosphate | intracellular | 2.5.1.32 | MetaCyc_GHC3_7099_MONOMER | -
farnesyl-diphosphate:farnesyl-diphosphate farnesyltransferase | 2 Farnesyl diphosphate <=> diphosphate(3-) + presqualene diphosphate | intracellular | 2.5.1.-, 2.5.1.103, 2.5.1.21, 2.5.1.96 | MetaCyc_GHC3_7099_MONOMER | -

Genes: Niako_7021, Niako_7019, MetaCyc_GHC3_7098_MONOMER, MetaCyc_GHC3_7099_MONOMER

Subsystem: Carotenoid biosynthesis